Galactose metabolism in Collinsella tanakaei (metagenomic species pangenome msp_0785)
Subsystem of Gut microbiome atlas model msp_0785, a genome-scale metabolic model of Collinsella tanakaei (metagenomic species pangenome msp_0785). It holds 27 reactions.
The model file names no subsystems; reactions are grouped by the subsystem or pathway that their identifiers have in BiGG, VMH, KEGG or MetaCyc, so a group may be only a fragment of its pathway.

reaction | equation | compartment | EC | gene rule | PMID
UDPglucose 4-epimerase | UDP-glucose ⇌ UDP-galactose | cytosol | 5.1.3.2 | - | -
UDP-D-galactopyranose furanomutase | UDP-galactose ⇌ UDP-D-galacto-1,4-furanose | cytosol | 5.4.99.9 | - | -
UDPglucose:alpha-D-galactose-1-phosphate uridylyltransferase | UDP-glucose + D-Galactose 1-phosphate ⇌ UDP-galactose + Glucose-1-phosphate | cytosol | 2.7.7.12 | - | -
Galactosylglycerol galactohydrolase | H2O + Galactosylglycerol → Glycerol + Galactose | cytosol | 3.2.1.22 | - | -
ATP:D-galactose 1-phosphotransferase | ATP + Galactose → ADP + D-Galactose 1-phosphate | cytosol | 2.7.1.6 | - | -
1-alpha-D-Galactosyl-myo-inositol galactohydrolase | H2O + Galactinol → Galactose + L-Inositol | cytosol | 3.2.1.22 | - | -
Epimelibiose galactohydrolase | H2O + Epimelibiose → Galactose + D-Mannose | cytosol | 3.2.1.22 | - | -
Melibiitol galactohydrolase | H2O + Melibiitol → Galactose + Sorbitol | cytosol | 3.2.1.22 | - | -
D-Galactonate hydro-lyase | D-Galactonate → H2O + 2-Dehydro-3-deoxy-D-galactonate | cytosol | 4.2.1.6 | - | -
a-galactosidase (stachyose) | H2O + Stachyose → Galactose + Melitose | cytosol | 3.2.1.22 | - | -
Raffinose galactohydrolase | H2O + Melitose → Sucrose + Galactose | cytosol | 3.2.1.22 | - | -
alpha-D-Glucoside glucohydrolase | H2O + Sucrose → D-Glucose + D-Fructose | cytosol | 3.2.1.20, 3.2.1.26, 3.2.1.48 | - | -
Raffinose fructohydrolase | H2O + Melitose → D-Fructose + Melibiose | cytosol | 3.2.1.26 | - | -
alpha-D-Glucoside glucohydrolase | H2O + Melibiose → D-Glucose + Galactose | cytosol | 3.2.1.20, 3.2.1.22 | - | -
Stachyose fructohydrolase | H2O + Stachyose → D-Fructose + Manninotriose | cytosol | 3.2.1.26 | - | -
rxn03838 | H2O + Manninotriose → Galactose + Melibiose | cytosol | 3.2.1.22 | - | -
Protein-N(pai)-phosphohistidine:sugar N(pai)-phosphotransferase | H+ + LACT + Protein N-pros-phosphohistidine → Lactose-6-phosphate + Protein histidine | cytosol | 2.7.1.69 | - | -
Lactose 6-phosphate 6-phosphogalactohydrolase | H2O + Lactose-6-phosphate → beta-D-Glucose + 6-Phospho-D-galactose | cytosol | 3.2.1.85 | - | -
D-Galactose 6-phosphate ketol-isomerase | 6-Phospho-D-galactose ⇌ D-Tagatose 6-phosphate | cytosol | 5.3.1.26 | - | -
ATP:D-tagatose-6-phosphate 1-phosphotransferase | ATP + D-Tagatose 6-phosphate → ADP + D-Tagatose 1,6-biphosphate | cytosol | 2.7.1.11, 2.7.1.144, 2.7.1.145, 2.7.1.56 | - | -
D-Tagatose 1,6-bisphosphate triosephosphate lyase | D-Tagatose 1,6-biphosphate ⇌ Glycerone-phosphate + Glyceraldehyde3-phosphate | cytosol | 4.1.2.40 | - | -
ITP:D-Tagatose 6-phosphate 1-phosphotransferase | ITP + D-Tagatose 6-phosphate ⇌ IDP + D-Tagatose 1,6-biphosphate | cytosol | 2.7.1.11 | - | -
CTP:D-Tagatose 6-phosphate 1-phosphotransferase | CTP + D-Tagatose 6-phosphate → CDP + D-Tagatose 1,6-biphosphate | cytosol | 2.7.1.11 | - | -
UTP:D-Tagatose 6-phosphate 1-phosphotransferase | UTP + D-Tagatose 6-phosphate → UDP + D-Tagatose 1,6-biphosphate | cytosol | 2.7.1.11 | - | -
Protein-N(pai)-phosphohistidine:sugar N(pai)-phosphotransferase | H+ + Dulcose + Protein N-pros-phosphohistidine → Galactitol 1-phosphate + Protein histidine | cytosol | 2.7.1.69 | - | -
Protein-N(pai)-phosphohistidine:N-Acetyl-D-galactosamine | H+ + N-Acetyl-D-chondrosamine + Protein N-pros-phosphohistidine → N-Acetyl-D-galactosamine 6-phosphate + Protein histidine | cytosol | 2.7.1.69 | - | -
Protein-N(pai)-phosphohistidine:D-Galactosamine | H+ + D-Chondrosamine + Protein N-pros-phosphohistidine → D-Galactosamine 6-phosphate + Protein histidine | cytosol | 2.7.1.69 | - | -